One subsystem of OCT_reduced_model_CF_WT_P2_Bio143 (LewisLabUCSD/iCHO3K), a genome-scale metabolic model of an organism or community that the file does not name: 31 reactions and 10 genes.

- h2o + keratan sulfate i -> l-fucose + keratan sulfate i, degradation product 1 in the lysosome. alpha-fucosidase, lysosomal, encoded by Fuca1.
- h2o + keratan sulfate i, degradation product 1 -> protein-linked asparagine residue (n-glycosylation site) + keratan sulfate i, degradation product 2 in the lysosome. glycosylasparaginase, lysosomal, encoded by Aga.
- h2o + keratan sulfate i, degradation product 2 -> n-acetyl-d-glucosamine + keratan sulfate i, degradation product 3 in the lysosome. endo-beta-N-acetylglucosaminidase, lysosomal, no gene assigned.
- h2o + keratan sulfate i, degradation product 3 -> n-acetylneuraminate + keratan sulfate i, degradation product 4 in the lysosome. sialidase, lysosomal, encoded by Ctsa and Glb1 and Galns and Neu1.
- h2o + keratan sulfate i, degradation product 4 -> proton + sulfate + keratan sulfate i, degradation product 5 in the lysosome. galactose-6-sulfate sulfatase, lysosomal, encoded by Ctsa and Glb1 and Galns and Neu1.
- 2 h2o + keratan sulfate i, degradation product 5 -> 2 d-galactose + keratan sulfate i, degradation product 6 in the lysosome. beta-galactosidase, lysosomal, encoded by (Ctsa and Glb1 and Galns and Neu1) or (Ctsa and Glb1).
- 3 h2o + keratan sulfate i, degradation product 6 -> 2 n-acetyl-d-glucosamine + proton + sulfate + keratan sulfate i, degradation product 8 in the lysosome. Beta-N-Acetylhexosaminidase A, Lysosomal, encoded by Hexa or (Hexa and LOC100756663 and LOC100756951 and LOC100766960).
- h2o + keratan sulfate i, degradation product 8 -> d-galactose + keratan sulfate i, degradation product 9 in the lysosome. beta-galactosidase, lysosomal, encoded by (Ctsa and Glb1 and Galns and Neu1) or (Ctsa and Glb1).
- 2 h2o + keratan sulfate i, degradation product 9 -> n-acetyl-d-glucosamine + proton + keratan sulfate i, degradation product 11 + sulfate in the lysosome. Beta-N-Acetylhexosaminidase A, Lysosomal, encoded by Hexa or (Hexa and LOC100756663 and LOC100756951 and LOC100766960).
- h2o + keratan sulfate i, degradation product 11 -> d-galactose + keratan sulfate i, degradation product 12 in the lysosome. beta-galactosidase, lysosomal, encoded by (Ctsa and Glb1 and Galns and Neu1) or (Ctsa and Glb1).
- 2 h2o + keratan sulfate i, degradation product 12 -> n-acetyl-d-glucosamine + proton + sulfate + keratan sulfate i, degradation product 14 in the lysosome. Beta-N-Acetylhexosaminidase A, Lysosomal, encoded by Hexa or (Hexa and LOC100756663 and LOC100756951 and LOC100766960).
- h2o + keratan sulfate i, degradation product 14 -> d-galactose + keratan sulfate i, degradation product 15 in the lysosome. beta-galactosidase, lysosomal, encoded by (Ctsa and Glb1 and Galns and Neu1) or (Ctsa and Glb1).
- 2 h2o + keratan sulfate i, degradation product 15 -> n-acetyl-d-glucosamine + proton + sulfate + keratan sulfate i, degradation product 17 in the lysosome. Beta-N-Acetylhexosaminidase A, Lysosomal, encoded by Hexa or (Hexa and LOC100756663 and LOC100756951 and LOC100766960).
- h2o + keratan sulfate i, degradation product 17 -> d-galactose + keratan sulfate i, degradation product 18 in the lysosome. beta-galactosidase, lysosomal, encoded by (Ctsa and Glb1 and Galns and Neu1) or (Ctsa and Glb1).
- 2 h2o + keratan sulfate i, degradation product 18 -> n-acetyl-d-glucosamine + proton + sulfate + keratan sulfate i, degradation product 20 in the lysosome. Beta-N-Acetylhexosaminidase A, Lysosomal, encoded by Hexa or (Hexa and LOC100756663 and LOC100756951 and LOC100766960).
- h2o + keratan sulfate i, degradation product 20 -> d-galactose + keratan sulfate i, degradation product 21 in the lysosome. beta-galactosidase, lysosomal, encoded by (Ctsa and Glb1 and Galns and Neu1) or (Ctsa and Glb1).
- 2 h2o + keratan sulfate i, degradation product 21 -> n-acetyl-d-glucosamine + proton + sulfate + keratan sulfate i, degradation product 23 in the lysosome. Beta-N-Acetylhexosaminidase A, Lysosomal, encoded by Hexa or (Hexa and LOC100756663 and LOC100756951 and LOC100766960).
- h2o + keratan sulfate i, degradation product 23 -> d-galactose + keratan sulfate i, degradation product 24 in the lysosome. beta-galactosidase, lysosomal, encoded by (Ctsa and Glb1 and Galns and Neu1) or (Ctsa and Glb1).
- 2 h2o + keratan sulfate i, degradation product 24 -> n-acetyl-d-glucosamine + proton + sulfate + keratan sulfate i, degradation product 26 in the lysosome. Beta-N-Acetylhexosaminidase A, Lysosomal, encoded by Hexa or (Hexa and LOC100756663 and LOC100756951 and LOC100766960).
- h2o + keratan sulfate i, degradation product 26 -> d-galactose + keratan sulfate i, degradation product 27 in the lysosome. beta-galactosidase, lysosomal, encoded by (Ctsa and Glb1 and Galns and Neu1) or (Ctsa and Glb1).
- 2 h2o + keratan sulfate i, degradation product 27 -> n-acetyl-d-glucosamine + proton + sulfate + keratan sulfate i, degradation product 29 in the lysosome. Beta-N-Acetylhexosaminidase A, Lysosomal, encoded by Hexa or (Hexa and LOC100756663 and LOC100756951 and LOC100766960).
- h2o + keratan sulfate i, degradation product 29 -> d-galactose + keratan sulfate i, degradation product 30 in the lysosome. beta-galactosidase, lysosomal, encoded by (Ctsa and Glb1 and Galns and Neu1) or (Ctsa and Glb1).
- 2 h2o + keratan sulfate i, degradation product 30 -> n-acetyl-d-glucosamine + proton + sulfate + keratan sulfate i, degradation product 32 in the lysosome. Beta-N-Acetylhexosaminidase A, Lysosomal, encoded by Hexa or (Hexa and LOC100756663 and LOC100756951 and LOC100766960).
- h2o + keratan sulfate i, degradation product 32 -> d-galactose + keratan sulfate i, degradation product 33 in the lysosome. beta-galactosidase, lysosomal, encoded by (Ctsa and Glb1 and Galns and Neu1) or (Ctsa and Glb1).
- 2 h2o + keratan sulfate i, degradation product 33 -> n-acetyl-d-glucosamine + proton + sulfate + keratan sulfate i, degradation product 35 in the lysosome. Beta-N-Acetylhexosaminidase A, Lysosomal, encoded by Hexa or (Hexa and LOC100756663 and LOC100756951 and LOC100766960).
- h2o + keratan sulfate i, degradation product 35 -> d-galactose + keratan sulfate i, degradation product 36 in the lysosome. beta-galactosidase, lysosomal, encoded by (Ctsa and Glb1 and Galns and Neu1) or (Ctsa and Glb1).
- 2 h2o + keratan sulfate i, degradation product 36 -> n-acetyl-d-glucosamine + proton + sulfate + keratan sulfate i, degradation product 38 in the lysosome. Beta-N-Acetylhexosaminidase A, Lysosomal, encoded by Hexa or (Hexa and LOC100756663 and LOC100756951 and LOC100766960).
- h2o + keratan sulfate i, degradation product 38 -> d-galactose + keratan sulfate i, degradation product 39 in the lysosome. beta-galactosidase, lysosomal, encoded by (Ctsa and Glb1 and Galns and Neu1) or (Ctsa and Glb1).
- h2o + keratan sulfate i, degradation product 39 -> n-acetyl-d-glucosamine + keratan sulfate i, degradation product 40 in the lysosome. beta-N-acetylhexosaminidase, lysosomal, encoded by (Hexa and (LOC100756663 or LOC100756951 or LOC100766960)) or Hexa or LOC100756663 or LOC100756951 or LOC100766960.
- h2o + keratan sulfate i, degradation product 40 -> d-galactose + keratan sulfate i, degradation product 41 in the lysosome. beta-galactosidase, lysosomal, encoded by (Ctsa and Glb1 and Galns and Neu1) or (Ctsa and Glb1).
- h2o + keratan sulfate i, degradation product 41 -> n-acetyl-d-glucosamine + (alpha-d-mannosyl)2-beta-d-mannosyl-n-acetylglucosamine in the lysosome. beta-N-acetylhexosaminidase, lysosomal, encoded by (Hexa and (LOC100756663 or LOC100756951 or LOC100766960)) or Hexa or LOC100756663 or LOC100756951 or LOC100766960.

Genes: Hexa, LOC100756663, LOC100756951, LOC100766960, Fuca1, Ctsa, Glb1, Galns, Neu1, Aga

Subsystem: KERATAN SULFATE METABOLISM